One subsystem of Lactococcus lactis subsp. lactis Il1403 SEED model (ModelSEED/ProjectNotebooks), a genome-scale metabolic model of Lactococcus lactis subsp. lactis Il1403: 6 reactions and 6 genes.

reaction | equation | compartment | EC | gene rule | PMID
Thiamin hydrolase | H2O + Thiamin <=> H+ + Toxopyrimidine + 4-Methyl-5--2-hydroxyethyl-thiazole | cytosol | 3.5.99.2 | peg.1824 | -
ATP:4-amino-5-hydroxymethyl-2-methylpyrimidine 5-phosphotransferase | ATP + Toxopyrimidine <=> ADP + 4-Amino-5-phosphomethyl-2-methylpyrimidine | cytosol | 2.7.1.49 | (peg.1298) or (peg.502) | -
ATP:4-amino-2-methyl-5-phosphomethylpyrimidine phosphotransferase | ATP + 4-Amino-5-phosphomethyl-2-methylpyrimidine <=> ADP + 4-Amino-2-methyl-5-diphosphomethylpyrimidine | cytosol | 2.7.4.7 | (peg.1298) or (peg.502) | -
2-Methyl-4-amino-5-hydroxymethylpyrimidine-diphosphate:4-methyl-5- | H+ + 4-Methyl-5--2-phosphoethyl-thiazole + 4-Amino-2-methyl-5-diphosphomethylpyrimidine <=> PPi + Thiamine phosphate | cytosol | 2.5.1.3 | peg.1297 | -
ATP:4-methyl-5-(2-hydroxyethyl)-thiazole 2-phosphotransferase | ATP + 4-Methyl-5--2-hydroxyethyl-thiazole <=> ADP + 4-Methyl-5--2-phosphoethyl-thiazole | cytosol | 2.7.1.50 | peg.1299 | -
ATP:thiamin pyrophosphotransferase | ATP + Thiamin <=> AMP + TPP | cytosol | 2.7.6.2 | peg.1870 | -

Subsystem: Thiamin biosynthesis